One subsystem of Nostoc-punctiforme (paromita98/RECONSTRUCTION-OF-GENOME-SCALE-METABOLIC-MODEL), a genome-scale metabolic model of Nostoc punctiforme: 3 reactions.

1. L-Leucine:2-oxoglutarate aminotransferase, EC 2.6.1.42
   2-Oxoglutarate + L-Leucine <-> L-Glutamate + 4MOP  (cytosol)

2. L-Valine:2-oxoglutarate aminotransferase, EC 2.6.1.42
   2-Oxoglutarate + L-Valine <-> L-Glutamate + 3-Methyl-2-oxobutanoate  (cytosol)

3. L-Isoleucine:2-oxoglutarate aminotransferase, EC 2.6.1.42
   2-Oxoglutarate + L-Isoleucine <-> L-Glutamate + 3MOP  (cytosol)

Subsystem: L-leucine degradation V (oxidative Stickland reaction)